One subsystem of 1310.8 (emmamglass/PATHGENN), a genome-scale metabolic model of Streptococcus sobrinus: 6 reactions and 7 genes.
The model file names no subsystems; reactions are grouped by the subsystem or pathway that their identifiers have in BiGG, VMH, KEGG or MetaCyc, so a group may be only a fragment of its pathway.
Identifiers like ssob:DK181_09385 are KEGG genes, often of other species, which seem to stand in for this genome's matching genes.

1. cis-3-Chloro-2-propene-1-ol:NAD+ oxidoreductase, EC 1.1.1.1
   cis-3-Chloro-2-propene-1-ol + NAD <-> cis-3-Chloroallyl aldehyde + NADH + H+  (cytosol)
   Genes: ssob:DK181_09385 or smu:SMU_1867c or esi:Exig_1536 or lpt:zj316_0295 or sca:SCA_2269

2. rxn06890, EC 1.2.1.3
   H2O + cis-3-Chloroallyl aldehyde -> cis-3-Chloroacrylic acid + 3 H+  (cytosol)
   Genes: sld:T261_0279

3. Chloroacetaldehyde:NAD+ oxidoreductase, EC 1.2.1.-, 1.2.1.3
   2-Chloroethanal + H2O + NAD <-> Chloroacetic acid + NADH + 2 H+  (cytosol)
   Genes: sld:T261_0279

4. rxn03790, EC 1.97.1.8
   PCE + H+ <-> TCE + Cl-  (cytosol)
   Genes: sult:FA592_00015

5. rxn03792, EC 1.97.1.8
   H+ + TCE <-> cis-1,2-Dichloroethene + Cl-  (cytosol)
   Genes: sult:FA592_00015

6. rxn03791, EC 1.97.1.8
   H+ + TCE <-> trans-1,2-Dichloroethene + Cl-  (cytosol)
   Genes: sult:FA592_00015

Subsystem: Chloroalkane and chloroalkene degradation